Gut microbiome atlas model msp_2005, a genome-scale metabolic model of Lachnospiraceae bacterium UBA4631 (metagenomic species pangenome msp_2005): subsystems with one or two reactions
The model file names no subsystems; reactions are grouped by the subsystem or pathway that their identifiers have in BiGG, VMH, KEGG or MetaCyc, so a group may be only a fragment of its pathway.

- H2O + PPi => 2 Phosphate + 2 H+ in the cytosol. Pyrophosphate phosphohydrolase (EC 3.6.1.1), no gene assigned.
Subsystem: (aminomethyl)phosphonate degradation

- Phosphate + Acetyl-CoA + H+ <=> CoA + Acetylphosphate in the cytosol. Acetyl-CoA:orthophosphate acetyltransferase (EC 2.3.1.8), no gene assigned.
- ADP + Acetylphosphate => ATP + Acetate + H+ in the cytosol. ATP:acetate phosphotransferase (EC 2.7.2.1, 2.7.2.15), no gene assigned.
Subsystem: Taurine and hypotaurine metabolism

- 2 O2- => O2 + H2O2 in the cytosol. Superoxide:superoxide oxidoreductase (EC 1.15.1.1), no gene assigned.
Subsystem: superoxide radicals degradation

- L-Alanine <=> D-Alanine in the cytosol. L-Alanine racemase (EC 5.1.1.1), no gene assigned.
- ATP + 2 D-Alanine => ADP + Phosphate + H+ + Ala-Ala in the cytosol. D-AlanineD-Alanine ligase (ADP-forming) (EC 6.3.2.4), no gene assigned.
Subsystem: D-Alanine metabolism

- HMG-CoA <=> Acetyl-CoA + Acetoacetate in the cytosol. (S)-3-Hydroxy-3-methylglutaryl-CoA acetoacetate-lyase (EC 4.1.3.4), no gene assigned.
- Succinyl-CoA + Acetoacetate <=> Succinate + Acetoacetyl-CoA in the cytosol. Succinyl-CoA:3-oxo-acid CoA-transferase (EC 2.8.3.5), no gene assigned.
Subsystem: Synthesis and degradation of ketone bodies

- H2O + GTP => Formate + H+ + 7,8-Dihydroneopterin 3'-triphosphate in the cytosol. GTP 7,8-8,9-dihydrolase (EC 3.5.4.16), no gene assigned.
Subsystem: superpathway of chorismate metabolism

- H2O + 3-phosphoadenylylsulfate => Phosphate + H+ + APS in the cytosol. 3'-Phospho-5'-adenylyl sulfate 3'(2')-phosphohydrolase (EC 3.1.3.7), no gene assigned.
Subsystem: Sulfur metabolism

- MTTL + O-Acetyl-L-homoserine => Acetate + L-Methionine + H+ in the cytosol. O-Acetyl-L-homoserine acetate-lyase (adding methanethiol) (EC 2.5.1.49, 4.2.99.10), no gene assigned.
Subsystem: S-methyl-5-thio-alpha-D-ribose 1-phosphate degradation II

- 2-Oxoglutarate + L-Tyrosine <=> L-Glutamate + p-hydroxyphenylpyruvate in the cytosol. L-Tyrosine:2-oxoglutarate aminotransferase (EC 2.6.1.1, 2.6.1.1, 2.6.1.9, 2.6.1.5, 2.6.1.57, 2.6.1.9), no gene assigned.
- 1-4-Dihydroxy-2-naphthoate + Phytyl diphosphate => CO2 + PPi + H+ + Demethylphylloquinone in the cytosol. rxn04673 (EC 2.5.1.-), no gene assigned.
Subsystem: Ubiquinone and other terpenoid-quinone biosynthesis

- ATP + CoA + H+ + Propionate => PPi + AMP + Propionyl-CoA in the cytosol. Propanoate:CoA ligase (AMP-forming) (EC 6.2.1.17, 6.2.1.1), no gene assigned.
Subsystem: beta-alanine biosynthesis II

- D-fructose-6-phosphate + Glyceraldehyde3-phosphate <=> D-Xylulose5-phosphate + D-Erythrose4-phosphate in the cytosol. D-Fructose 6-phosphate:D-glyceraldehyde-3-phosphate glycolaldehyde (EC 2.2.1.1), no gene assigned.
- Sedoheptulose 1,7-bisphosphate <=> Glycerone-phosphate + D-Erythrose4-phosphate in the cytosol. Sedoheptulose 1,7-bisphosphate D-glyceraldehyde-3-phosphate-lyase (EC 4.1.2.13), no gene assigned.
Subsystem: Carbon fixation in photosynthetic organisms

- CoA + 3-Oxohexanoyl-CoA => Acetyl-CoA + Butyryl-CoA in the cytosol. Acetyl-CoA:acetyl-CoA C-acetyltransferase (EC 2.3.1.9, 2.3.1.16), no gene assigned.
Subsystem: Fatty acid elongation

- H2O + Inositol 1-phosphate => Phosphate + H+ + L-Inositol in the cytosol. myo-Inositol 1-phosphate phosphahydrolase (EC 3.1.3.25), no gene assigned.
- H2O + Inositol 4-phosphate => Phosphate + H+ + L-Inositol in the cytosol. myo-Inositol 4-phosphate phosphahydrolase (EC 3.1.3.25), no gene assigned.
Subsystem: Inositol phosphate metabolism

- H2O + NAD + p-Hydroxybenzaldehyde => NADH + 2 H+ + 4-Hydroxybenzoate in the cytosol. 4-hydroxybenzaldehyde:NAD+ oxidoreductase (EC 1.2.1.28, 1.2.1.64, 1.2.1.67), no gene assigned.
Subsystem: Toluene degradation

- D-Arabinose5-phosphate <=> D-Ribulose5-phosphate in the cytosol. D-Arabinose-5-phosphate ketol-isomerase (EC 5.3.1.13), no gene assigned.
Subsystem: superpathway of (Kdo)2-lipid A biosynthesis

- UDP-galactose + Undecaprenylphosphate <=> UMP + alpha-D-Galactosyl-diphosphoundecaprenol in the cytosol. UDP galactose:undecaprenyl-phosphate galactose phosphotransferase (EC 2.7.8.6), no gene assigned.
Subsystem: succinoglycan biosynthesis

- ATP + Sedoheptulose7-phosphate => ADP + Sedoheptulose 1,7-bisphosphate in the cytosol. ATP:Sedoheptulose 7-phosphate 1-phosphotransferase (EC 2.7.1.11), no gene assigned.
Subsystem: sedoheptulose bisphosphate bypass

- Pyruvate + L-Aspartate4-semialdehyde => 2 H2O + H+ + Dihydrodipicolinate in the cytosol. L-Aspartate-4-semialdehyde hydro-lyase (adding pyruvate and (EC 4.2.1.52), no gene assigned.
Subsystem: L-lysine biosynthesis I

- 2 H2O + 3-Indoleacetonitrile <=> NH3 + Indoleacetate in the cytosol. 3-Indoleacetonitrile aminohydrolase (EC 3.5.5.1), no gene assigned.
Subsystem: Tryptophan metabolism

- 7-8-Diaminononanoate + S-Adenosyl-4-methylthio-2-oxobutanoate => S-Adenosyl-L-methionine + 8-Amino-7-oxononanoate in the cytosol. S-Adenosyl-L-methionine:8-amino-7-oxononanoate aminotransferase (EC 2.6.1.62), no gene assigned.
Subsystem: Biotin metabolism

- H2O + Phosphoenolpyruvate + D-Arabinose5-phosphate => Phosphate + H+ + 3-Deoxy-D-manno-octulosonate8-phosphate in the cytosol. 2-Dehydro-3-deoxy-D-octonate-8-phosphate (EC 2.5.1.55, 4.1.2.16), no gene assigned.
- H2O + 3-Deoxy-D-manno-octulosonate8-phosphate => Phosphate + H+ + KDO in the cytosol. 3-Deoxy-D-manno-octulosonate-8-phosphate 8-phosphohydrolase (EC 3.1.3.45), no gene assigned.
Subsystem: Lipopolysaccharide biosynthesis

- Glycine + 4-Trimethylammoniobutanal <=> 3-Hydroxy-N6,N6,N6-trimethyl-L-lysine in the cytosol. 5,10-Methylenetetrahydrofolate:glycine hydroxymethyltransferase (EC 2.1.2.1, 4.1.2.-), no gene assigned.
Subsystem: Lysine degradation

- O-Acetyl-L-serine + Selenide <=> Acetate + H+ + Selenocysteine in the cytosol. O3-Acetyl-L-serine acetate-lyase (adding hydrogen sulfide) (EC 2.5.1.47), no gene assigned.
Subsystem: superpathway of seleno-compound metabolism

- H2O + GM4 => Neu5Ac + Cerebroside in the cytosol. Acylneuraminyl hydrolase (EC 3.2.1.18), no gene assigned.
Subsystem: Sphingolipid metabolism

- Pyruvate + Ciliatine <=> L-Alanine + Phosphonoacetaldehyde in the cytosol. (2-Aminoethyl)phosphonate:pyruvate aminotransferase (EC 2.6.1.37), no gene assigned.
- Acetyl-CoA + Demethylphosphinothricin <=> CoA + N-Adpt in the cytosol. acetyl-CoA:demethylphosphinothricin N-acetyltransferase (EC 2.3.1.-, 2.3.1.183), no gene assigned.
Subsystem: Phosphonate and phosphinate metabolism

- H2O + NADP + 2,4-Diaminopentanoate <=> NADPH + NH3 + H+ + 2-Amino-4-oxopentanoate in the cytosol. D-threo-2,4-diaminopentanoate:NADP+ oxidoreductase(phosphorylating) (EC 1.2.1.12, 1.4.1.12), no gene assigned.
Subsystem: D-Arginine and D-ornithine metabolism

- H2O + 2-Acetyl-1-alkyl-sn-glycero-3-phosphocholine => Acetate + H+ + 1-Alkyl-sn-glycero-3-phosphocholine in the cytosol. 1-Alkyl-2-acetyl-sn-glycero-3-phosphocholine acetohydrolase (EC 3.1.1.47), no gene assigned.
- Acyl-CoA + 1-Alkyl-sn-glycero-3-phosphate => CoA + 2-Acyl-1-alkyl-sn-glycero-3-phosphate in the cytosol. Acetyl-CoA:1-alkyl-sn-glycero-3-phosphate 2-O-acetyltransferase (EC 2.3.1.51), no gene assigned.
Subsystem: Ether lipid metabolism

- H2O + beta-D-Glucosyl-2-coumarinate => D-Glucose + 2-Coumarinate in the cytosol. beta-D-Glucosyl-2-coumarinate glucohydrolase (EC 3.2.1.21), no gene assigned.
- S-Adenosyl-L-methionine + 5-Hydroxyferuloyl-CoA <=> S-Adenosyl-homocysteine + H+ + Sinapoyl-CoA in the cytosol. S-adenosyl-L-methionine:caffeoyl-CoA 3-O-methyltransferase (EC 2.1.1.104), no gene assigned.
Subsystem: Phenylpropanoid biosynthesis

- H2O + Chloroacetic acid <=> H+ + Cl- + Glycolate in the cytosol. Chloroacetic acid halidohydrolase (EC 3.8.1.2, 3.8.1.3), no gene assigned.
Subsystem: Chlorocyclohexane and chlorobenzene degradation

- NADPH + H+ + Acetoacetyl-CoA => NADP + 3-Hydroxybutanoyl-CoA in the cytosol. (S)-3-Hydroxybutanoyl-CoA:NADP+ oxidoreductase (EC 1.1.1.157), no gene assigned.
Subsystem: acetyl-CoA fermentation to butanoate II

- NADH + FMN + H+ => NAD + FMNH2 in the cytosol. FMNH2:NAD+ oxidoreductase (EC 1.5.1.29), no gene assigned.
- NADPH + FMN + H+ => NADP + FMNH2 in the cytosol. FMNH2:NADP+ oxidoreductase (EC 1.5.1.29), no gene assigned.
Subsystem: Butirosin and neomycin biosynthesis

- 2-Oxoglutarate + dTDP-3-amino-3,6-dideoxy-D-glucose => L-Glutamate + dTDP-3-oxo-6-deoxy-D-glucose in the cytosol. rxn04285 (EC 2.6.1.89), no gene assigned.
- 2-Oxoglutarate + dTDP-3-amino-3,4,6-trideoxy-D-glucose => L-Glutamate + dTDP-3-oxo-4,6-dideoxy-D-glucose in the cytosol. rxn04288 (EC 2.6.1.-), no gene assigned.
Subsystem: Polyketide sugar unit biosynthesis

- H+ + Pyridoxamine phosphate + dTDP 1-ester with (6R)-5,6-dihydro-4-hydroxy-6-methyl-5-oxo-2H-pyran <=> Pyridoxal phosphate + dTDP-3-amino-2,3,6-trideoxy-D-threo-hexopyranos-4-ulose in the cytosol. rxn04480, no gene assigned.
Subsystem: Biosynthesis of vancomycin group antibiotics

- GDP-4-dehydro-D-rhamnose <=> GDP-4-keto-6-L-deoxygalactose in the cytosol. rxn04865 (EC 1.1.1.271), no gene assigned.
Subsystem: colanic acid building blocks biosynthesis

- ATP + CoA + H+ + Myristic acid => PPi + AMP + Myristoyl-CoA in the cytosol. fatty-acid--CoA ligase (tetradecanoate) (EC 6.2.1.3), no gene assigned.
Subsystem: long-chain fatty acid activation

- GDP-mannose + Dolichyl phosphate <=> GDP + Dolichyl phosphate D-mannose in the cytosol. GDPmannose:dolichyl-phosphate O-beta-D-mannosyltransferase (EC 2.4.1.83), no gene assigned.
Subsystem: N-Glycan biosynthesis

- S-Ribosylhomocysteine => Homocysteine + 4-5-dihydroxy-2-3-pentanedione in the cytosol. S-(5-deoxy-D-ribos-5-yl)-L-homocysteine homocysteine-lyase (EC 4.4.1.21), no gene assigned.
Subsystem: S-adenosyl-L-methionine cycle I

- H2O + GM2 => N-Acetyl-D-chondrosamine + GM3 in the cytosol. N-Acetyl-D-galactosaminyl-(N-acetylneuraminyl)-D-galactosyl-D- (EC 3.2.1.52), no gene assigned.
Subsystem: Glycosphingolipid biosynthesis - ganglio series

- 2 ATP + NH3 + H2CO3 => 2 ADP + Phosphate + H+ + Carbamoylphosphate in the cytosol. rxn07456 (EC 6.3.5.5), no gene assigned.
Subsystem: UREA CYCLE

- H2O + L-Galactose 1-phosphate => Phosphate + H+ + L-Galactose in the cytosol. rxn07489 (EC 3.1.3.-), no gene assigned.
Subsystem: Ascorbate and aldarate metabolism

- NADPH + H+ + 3-Oxostearoyl-CoA => NADP + 3-Hydroxystearoyl-CoA in the cytosol. rxn07573 (EC 1.1.1.-), no gene assigned.
Subsystem: Biosynthesis of unsaturated fatty acids

- NH3 + PACT => 2 H2O + H+ + Benzyl cyanide in the cytosol. phenylacetonitrile aminohydrolase (EC 3.5.5.1), no gene assigned.
Subsystem: Styrene degradation

- NADPH + H+ + 2-Aceto-2-hydroxybutanoate => NADP + 2,3-Dihydroxy-3-methylvalerate in the cytosol. ketol-acid reductoisomerase (2-Acetolactate) (EC 1.1.1.86), no gene assigned.
Subsystem: superpathway of branched chain amino acid biosynthesis

- Glycerol-3-phosphate + strcoa => CoA + 1-octadecanoyl-sn-glycerol 3-phosphate in the cytosol. stearoyl-glycerol-3-phosphate O-acyltransferase (EC 2.3.1.15), no gene assigned.
Subsystem: superpathway of phospholipid biosynthesis I (bacteria)

- H2O + Luteolin 7-O-[beta-D-glucuronosyl-(1->2)-beta-D-glucuronide]-4'-O-beta-D- glucuronide => Glucuronate + Luteolin 7-O-beta-D-diglucuronide in the cytosol. beta-D-glucuronoside glucuronosohydrolase (EC 3.2.1.31), no gene assigned.
Subsystem: Flavone and flavonol biosynthesis

- NADPH + H+ + Retinal => NADP + Retinol in the cytosol. retinol: NADP+ oxidoreductase (EC 1.1.1.-, 1.1.1.300), no gene assigned.
- NADP + 9-cis-Retinol <=> NADPH + H+ + 9-cis-Retinal in the cytosol. rxn11894 (EC 1.1.1.-), no gene assigned.
Subsystem: Retinol metabolism

- NADP + L-Sorbosonate <=> NADPH + H+ + 2,5-diketo-D-gluconate in the cytosol. 2-dehydro-L-idonate:NADP+ 5-oxidoreductase (EC 1.1.1.274), no gene assigned.
Subsystem: ketogluconate metabolism

- ADP [cytosol] + Phosphate [cytosol] + 4 H+ [extracellularC] => H2O [cytosol] + ATP [cytosol] + 3 H+ [cytosol]. ATP synthase (four protons for one ATP) (periplasm) (EC 3.6.3.14, 7.1.2.2), no gene assigned.
Subsystem: ATP biosynthesis

- ADP + Phosphate + Isovaleryl-CoA => ATP + CoA + Isovaleric acid in the cytosol. 4-Methyl-2-oxopentanoate:NAD+ oxidoreductase (EC 1.2.1.25), no gene assigned.
Subsystem: L-leucine degradation I